KBase model GCF_000213825.1: Pentose and glucuronate interconversions
Organism: Streptococcus parauberis KCTC 11537
4 reactions and 4 genes.
The model file names no subsystems; reactions are grouped by the subsystem or pathway that their identifiers have in BiGG, VMH, KEGG or MetaCyc, so a group may be only a fragment of its pathway.

- L-ribulose-5-phosphate <=> D-Xylulose5-phosphate in the cytosol. L-ribulose-5-phosphate 4-epimerase (EC 5.1.3.4), encoded by STP_RS10285.
- UTP + Glucose-1-phosphate <=> PPi + UDP-glucose in the cytosol. UTP:alpha-D-glucose-1-phosphate uridylyltransferase (EC 2.7.7.9), encoded by STP_RS10135.
- NADP + L-Lyxitol <=> NADPH + H+ + L-Arabinose in the cytosol. L-Arabitol:NADP+ 1-oxidoreductase (EC 1.1.1.21), encoded by STP_RS01530 and STP_RS05140.
- H2O + NADP + 2,5-Dioxopentanoate => NADPH + 2-Oxoglutarate + 2 H+ in the cytosol. 2,5-dioxopentanoate:NADP+ 5-oxidoreductase (EC 1.2.1.26, 1.2.1.3), no gene assigned.

Genes: STP_RS10285, STP_RS10135, STP_RS01530, STP_RS05140